ecYeast9-isozyme (HanhanXioyoge/ECOMAP): Transport (part 24 of 37)
Organism: Saccharomyces cerevisiae S288C
5314 reactions and 664 genes.
The model file names no subsystems; reactions are grouped by the subsystem or pathway that their identifiers have in BiGG, VMH, KEGG or MetaCyc, so a group may be only a fragment of its pathway.

- monolysocardiolipin (1-16:0, 2-16:1, 4-16:1) [mitochondrial membrane] + phosphatidylcholine (1-18:1, 2-18:1) [mitochondrial membrane] + 0.363687 prot_pool [cytoplasm] => cardiolipin (1-16:0, 2-16:1, 3-18:1, 4-16:1) [mitochondrial membrane] + 1-acylglycerophosphocholine (18:1) [mitochondrial membrane]. MLCL (1-16:0, 2-16:1, 4-16:1):PC (1-18:1, 2-18:1) acyltransferase, mitochondrial membrane (EC 2.3.1.23), encoded by TAZ1.
- cardiolipin (1-16:0, 2-16:1, 3-18:1, 4-16:1) [mitochondrial membrane] + 1-acylglycerophosphocholine (18:1) [mitochondrial membrane] + 0.363687 prot_pool [cytoplasm] => monolysocardiolipin (1-16:0, 2-16:1, 4-16:1) [mitochondrial membrane] + phosphatidylcholine (1-18:1, 2-18:1) [mitochondrial membrane]. MLCL (1-16:0, 2-16:1, 4-16:1):PC (1-18:1, 2-18:1) acyltransferase, mitochondrial membrane (reversible) (EC 2.3.1.23), encoded by TAZ1.
- monolysocardiolipin (2-18:1, 3-16:0, 4-18:1) [mitochondrial membrane] + phosphatidylcholine (1-18:1, 2-18:1) [mitochondrial membrane] + 0.363687 prot_pool [cytoplasm] => 1-acylglycerophosphocholine (18:1) [mitochondrial membrane] + cardiolipin (1-18:1, 2-18:1, 3-16:0, 4-18:1) [mitochondrial membrane]. MLCL (2-18:1, 3-16:0, 4-18:1):PC (1-18:1, 2-18:1) acyltransferase, mitochondrial membrane (EC 2.3.1.23), encoded by TAZ1.
- 1-acylglycerophosphocholine (18:1) [mitochondrial membrane] + cardiolipin (1-18:1, 2-18:1, 3-18:1, 4-16:1) [mitochondrial membrane] + 0.363687 prot_pool [cytoplasm] => monolysocardiolipin (2-18:1, 3-18:1, 4-16:1) [mitochondrial membrane] + phosphatidylcholine (1-18:1, 2-18:1) [mitochondrial membrane]. MLCL (2-18:1, 3-18:1, 4-16:1):PC (1-18:1, 2-18:1) acyltransferase, mitochondrial membrane (reversible) (EC 2.3.1.23), encoded by TAZ1.
- monolysocardiolipin (2-18:1, 3-16:1, 4-18:1) [mitochondrial membrane] + phosphatidylcholine (1-18:1, 2-18:1) [mitochondrial membrane] + 0.363687 prot_pool [cytoplasm] => 1-acylglycerophosphocholine (18:1) [mitochondrial membrane] + cardiolipin (1-18:1, 2-18:1, 3-16:1, 4-18:1) [mitochondrial membrane]. MLCL (2-18:1, 3-16:1, 4-18:1):PC (1-18:1, 2-18:1) acyltransferase, mitochondrial membrane (EC 2.3.1.23), encoded by TAZ1.
- 1-acylglycerophosphocholine (18:1) [mitochondrial membrane] + cardiolipin (1-18:1, 2-18:1, 3-16:0, 4-18:1) [mitochondrial membrane] + 0.363687 prot_pool [cytoplasm] => monolysocardiolipin (2-18:1, 3-16:0, 4-18:1) [mitochondrial membrane] + phosphatidylcholine (1-18:1, 2-18:1) [mitochondrial membrane]. MLCL (2-18:1, 3-16:0, 4-18:1):PC (1-18:1, 2-18:1) acyltransferase, mitochondrial membrane (reversible) (EC 2.3.1.23), encoded by TAZ1.
- monolysocardiolipin (1-16:0, 2-16:1, 4-18:1) [mitochondrial membrane] + phosphatidylcholine (1-18:1, 2-18:1) [mitochondrial membrane] + 0.363687 prot_pool [cytoplasm] => 1-acylglycerophosphocholine (18:1) [mitochondrial membrane] + cardiolipin (1-16:0, 2-16:1, 3-18:1, 4-18:1) [mitochondrial membrane]. MLCL (1-16:0, 2-16:1, 4-18:1):PC (1-18:1, 2-18:1) acyltransferase, mitochondrial membrane (EC 2.3.1.23), encoded by TAZ1.
- 1-acylglycerophosphocholine (18:1) [mitochondrial membrane] + cardiolipin (1-18:1, 2-18:1, 3-16:1, 4-18:1) [mitochondrial membrane] + 0.363687 prot_pool [cytoplasm] => monolysocardiolipin (2-18:1, 3-16:1, 4-18:1) [mitochondrial membrane] + phosphatidylcholine (1-18:1, 2-18:1) [mitochondrial membrane]. MLCL (2-18:1, 3-16:1, 4-18:1):PC (1-18:1, 2-18:1) acyltransferase, mitochondrial membrane (reversible) (EC 2.3.1.23), encoded by TAZ1.
- monolysocardiolipin (2-18:1, 3-16:1, 4-18:1) [mitochondrial membrane] + phosphatidylcholine (1-16:0, 2-18:1) [mitochondrial membrane] + 0.363687 prot_pool [cytoplasm] => 1-acylglycerophosphocholine (16:0) [mitochondrial membrane] + cardiolipin (1-18:1, 2-18:1, 3-16:1, 4-18:1) [mitochondrial membrane]. MLCL (2-18:1, 3-16:1, 4-18:1):PC (1-16:0, 2-18:1) acyltransferase, mitochondrial membrane (EC 2.3.1.23), encoded by TAZ1.
- 1-acylglycerophosphocholine (16:0) [mitochondrial membrane] + cardiolipin (1-18:1, 2-18:1, 3-16:1, 4-18:1) [mitochondrial membrane] + 0.363687 prot_pool [cytoplasm] => monolysocardiolipin (2-18:1, 3-16:1, 4-18:1) [mitochondrial membrane] + phosphatidylcholine (1-16:0, 2-18:1) [mitochondrial membrane]. MLCL (2-18:1, 3-16:1, 4-18:1):PC (1-16:0, 2-18:1) acyltransferase, mitochondrial membrane (reversible) (EC 2.3.1.23), encoded by TAZ1.
- monolysocardiolipin (2-18:1, 3-16:1, 4-18:1) [mitochondrial membrane] + phosphatidylcholine (1-16:1, 2-18:1) [mitochondrial membrane] + 0.363687 prot_pool [cytoplasm] => 1-acylglycerophosphocholine (16:1) [mitochondrial membrane] + cardiolipin (1-18:1, 2-18:1, 3-16:1, 4-18:1) [mitochondrial membrane]. MLCL (2-18:1, 3-16:1, 4-18:1):PC (1-16:1, 2-18:1) acyltransferase, mitochondrial membrane (EC 2.3.1.23), encoded by TAZ1.
- 1-acylglycerophosphocholine (16:1) [mitochondrial membrane] + cardiolipin (1-18:1, 2-18:1, 3-16:1, 4-18:1) [mitochondrial membrane] + 0.363687 prot_pool [cytoplasm] => monolysocardiolipin (2-18:1, 3-16:1, 4-18:1) [mitochondrial membrane] + phosphatidylcholine (1-16:1, 2-18:1) [mitochondrial membrane]. MLCL (2-18:1, 3-16:1, 4-18:1):PC (1-16:1, 2-18:1) acyltransferase, mitochondrial membrane (reversible) (EC 2.3.1.23), encoded by TAZ1.
- monolysocardiolipin (1-16:0, 2-16:1, 4-18:1) [mitochondrial membrane] + phosphatidylcholine (1-16:1, 2-18:1) [mitochondrial membrane] + 0.363687 prot_pool [cytoplasm] => 1-acylglycerophosphocholine (16:1) [mitochondrial membrane] + cardiolipin (1-16:0, 2-16:1, 3-18:1, 4-18:1) [mitochondrial membrane]. MLCL (1-16:0, 2-16:1, 4-18:1):PC (1-16:1, 2-18:1) acyltransferase, mitochondrial membrane (EC 2.3.1.23), encoded by TAZ1.
- cardiolipin (1-16:0, 2-16:1, 3-16:1, 4-18:1) [mitochondrial membrane] + 1-acylglycerophosphocholine (16:1) [mitochondrial membrane] + 0.363687 prot_pool [cytoplasm] => monolysocardiolipin (1-16:0, 2-16:1, 4-18:1) [mitochondrial membrane] + phosphatidylcholine (1-16:1, 2-16:1) [mitochondrial membrane]. MLCL (1-16:0, 2-16:1, 4-18:1):PC (1-16:1, 2-16:1) acyltransferase, mitochondrial membrane (reversible) (EC 2.3.1.23), encoded by TAZ1.
- monolysocardiolipin (1-16:0, 2-16:1, 4-18:1) [mitochondrial membrane] + phosphatidylcholine (1-16:0, 2-16:1) [mitochondrial membrane] + 0.363687 prot_pool [cytoplasm] => cardiolipin (1-16:0, 2-16:1, 3-16:1, 4-18:1) [mitochondrial membrane] + 1-acylglycerophosphocholine (16:0) [mitochondrial membrane]. MLCL (1-16:0, 2-16:1, 4-18:1):PC (1-16:0, 2-16:1) acyltransferase, mitochondrial membrane (EC 2.3.1.23), encoded by TAZ1.
- H2O [mitochondrial membrane] + cardiolipin (1-16:0, 2-16:1, 3-16:1, 4-18:1) [mitochondrial membrane] + 0.0897947 prot_pool [cytoplasm] => H+ [mitochondrial membrane] + palmitate [mitochondrial membrane] + monolysocardiolipin (2-16:1, 3-16:1, 4-18:1) [mitochondrial membrane]. CL (1-16:0, 2-16:1, 3-16:1, 4-18:1) phospholipase (1-position), mitochondrial membrane (EC 3.5.1.-), encoded by CLD1.
- cardiolipin (1-16:0, 2-16:1, 3-16:1, 4-18:1) [mitochondrial membrane] + 1-acylglycerophosphocholine (16:0) [mitochondrial membrane] + 0.363687 prot_pool [cytoplasm] => monolysocardiolipin (1-16:0, 2-16:1, 4-18:1) [mitochondrial membrane] + phosphatidylcholine (1-16:0, 2-16:1) [mitochondrial membrane]. MLCL (1-16:0, 2-16:1, 4-18:1):PC (1-16:0, 2-16:1) acyltransferase, mitochondrial membrane (reversible) (EC 2.3.1.23), encoded by TAZ1.
- monolysocardiolipin (1-16:0, 2-16:1, 4-18:1) [mitochondrial membrane] + phosphatidylcholine (1-16:1, 2-16:1) [mitochondrial membrane] + 0.363687 prot_pool [cytoplasm] => cardiolipin (1-16:0, 2-16:1, 3-16:1, 4-18:1) [mitochondrial membrane] + 1-acylglycerophosphocholine (16:1) [mitochondrial membrane]. MLCL (1-16:0, 2-16:1, 4-18:1):PC (1-16:1, 2-16:1) acyltransferase, mitochondrial membrane (EC 2.3.1.23), encoded by TAZ1.
- cardiolipin (1-16:0, 2-16:1, 3-16:1, 4-18:1) [mitochondrial membrane] + 1-acylglycerophosphocholine (18:0) [mitochondrial membrane] + 0.363687 prot_pool [cytoplasm] => monolysocardiolipin (1-16:0, 2-16:1, 4-18:1) [mitochondrial membrane] + phosphatidylcholine (1-18:0, 2-16:1) [mitochondrial membrane]. MLCL (1-16:0, 2-16:1, 4-18:1):PC (1-18:0, 2-16:1) acyltransferase, mitochondrial membrane (reversible) (EC 2.3.1.23), encoded by TAZ1.
- monolysocardiolipin (1-16:0, 2-16:1, 4-18:1) [mitochondrial membrane] + phosphatidylcholine (1-18:0, 2-16:1) [mitochondrial membrane] + 0.363687 prot_pool [cytoplasm] => cardiolipin (1-16:0, 2-16:1, 3-16:1, 4-18:1) [mitochondrial membrane] + 1-acylglycerophosphocholine (18:0) [mitochondrial membrane]. MLCL (1-16:0, 2-16:1, 4-18:1):PC (1-18:0, 2-16:1) acyltransferase, mitochondrial membrane (EC 2.3.1.23), encoded by TAZ1.
- cardiolipin (1-16:0, 2-16:1, 3-16:1, 4-18:1) [mitochondrial membrane] + 1-acylglycerophosphocholine (18:1) [mitochondrial membrane] + 0.363687 prot_pool [cytoplasm] => monolysocardiolipin (1-16:0, 2-16:1, 4-18:1) [mitochondrial membrane] + phosphatidylcholine (1-18:1, 2-16:1) [mitochondrial membrane]. MLCL (1-16:0, 2-16:1, 4-18:1):PC (1-18:1, 2-16:1) acyltransferase, mitochondrial membrane (reversible) (EC 2.3.1.23), encoded by TAZ1.
- monolysocardiolipin (1-16:0, 2-16:1, 4-18:1) [mitochondrial membrane] + phosphatidylcholine (1-18:1, 2-16:1) [mitochondrial membrane] + 0.363687 prot_pool [cytoplasm] => cardiolipin (1-16:0, 2-16:1, 3-16:1, 4-18:1) [mitochondrial membrane] + 1-acylglycerophosphocholine (18:1) [mitochondrial membrane]. MLCL (1-16:0, 2-16:1, 4-18:1):PC (1-18:1, 2-16:1) acyltransferase, mitochondrial membrane (EC 2.3.1.23), encoded by TAZ1.
- cardiolipin (1-16:0, 2-16:1, 3-16:1, 4-18:1) [mitochondrial membrane] => 1.37587 cardiolipin backbone [mitochondrial membrane] + 0.256429 C16:0 chain [cytoplasm] + 0.508826 C16:1 chain [cytoplasm] + 0.282467 C18:1 chain [cytoplasm]. cardiolipin (1-16:0, 2-16:1, 3-16:1, 4-18:1) [mitochondrial membrane] SLIME rxn, no gene assigned.
- 1-acylglycerophosphocholine (18:1) [mitochondrial membrane] + cardiolipin (1-16:0, 2-16:1, 3-18:1, 4-18:1) [mitochondrial membrane] + 0.363687 prot_pool [cytoplasm] => monolysocardiolipin (1-16:0, 2-16:1, 4-18:1) [mitochondrial membrane] + phosphatidylcholine (1-18:1, 2-18:1) [mitochondrial membrane]. MLCL (1-16:0, 2-16:1, 4-18:1):PC (1-18:1, 2-18:1) acyltransferase, mitochondrial membrane (reversible) (EC 2.3.1.23), encoded by TAZ1.
- monolysocardiolipin (1-16:0, 2-16:1, 4-18:1) [mitochondrial membrane] + phosphatidylcholine (1-16:0, 2-18:1) [mitochondrial membrane] + 0.363687 prot_pool [cytoplasm] => 1-acylglycerophosphocholine (16:0) [mitochondrial membrane] + cardiolipin (1-16:0, 2-16:1, 3-18:1, 4-18:1) [mitochondrial membrane]. MLCL (1-16:0, 2-16:1, 4-18:1):PC (1-16:0, 2-18:1) acyltransferase, mitochondrial membrane (EC 2.3.1.23), encoded by TAZ1.
- 1-acylglycerophosphocholine (16:0) [mitochondrial membrane] + cardiolipin (1-16:0, 2-16:1, 3-18:1, 4-18:1) [mitochondrial membrane] + 0.363687 prot_pool [cytoplasm] => monolysocardiolipin (1-16:0, 2-16:1, 4-18:1) [mitochondrial membrane] + phosphatidylcholine (1-16:0, 2-18:1) [mitochondrial membrane]. MLCL (1-16:0, 2-16:1, 4-18:1):PC (1-16:0, 2-18:1) acyltransferase, mitochondrial membrane (reversible) (EC 2.3.1.23), encoded by TAZ1.
- monolysocardiolipin (1-16:0, 2-16:1, 4-18:1) [mitochondrial membrane] + phosphatidylcholine (1-18:0, 2-18:1) [mitochondrial membrane] + 0.363687 prot_pool [cytoplasm] => 1-acylglycerophosphocholine (18:0) [mitochondrial membrane] + cardiolipin (1-16:0, 2-16:1, 3-18:1, 4-18:1) [mitochondrial membrane]. MLCL (1-16:0, 2-16:1, 4-18:1):PC (1-18:0, 2-18:1) acyltransferase, mitochondrial membrane (EC 2.3.1.23), encoded by TAZ1.
- 1-acylglycerophosphocholine (18:0) [mitochondrial membrane] + cardiolipin (1-18:1, 2-18:1, 3-16:0, 4-18:1) [mitochondrial membrane] + 0.363687 prot_pool [cytoplasm] => monolysocardiolipin (2-18:1, 3-16:0, 4-18:1) [mitochondrial membrane] + phosphatidylcholine (1-18:0, 2-18:1) [mitochondrial membrane]. MLCL (2-18:1, 3-16:0, 4-18:1):PC (1-18:0, 2-18:1) acyltransferase, mitochondrial membrane (reversible) (EC 2.3.1.23), encoded by TAZ1.
- monolysocardiolipin (1-16:1, 2-16:1, 4-18:1) [mitochondrial membrane] + phosphatidylcholine (1-18:0, 2-18:1) [mitochondrial membrane] + 0.363687 prot_pool [cytoplasm] => 1-acylglycerophosphocholine (18:0) [mitochondrial membrane] + cardiolipin (1-16:1, 2-16:1, 3-18:1, 4-18:1) [mitochondrial membrane]. MLCL (1-16:1, 2-16:1, 4-18:1):PC (1-18:0, 2-18:1) acyltransferase, mitochondrial membrane (EC 2.3.1.23), encoded by TAZ1.
- 1-acylglycerophosphocholine (18:0) [mitochondrial membrane] + cardiolipin (1-18:1, 2-18:1, 3-16:1, 4-18:1) [mitochondrial membrane] + 0.363687 prot_pool [cytoplasm] => monolysocardiolipin (2-18:1, 3-16:1, 4-18:1) [mitochondrial membrane] + phosphatidylcholine (1-18:0, 2-18:1) [mitochondrial membrane]. MLCL (2-18:1, 3-16:1, 4-18:1):PC (1-18:0, 2-18:1) acyltransferase, mitochondrial membrane (reversible) (EC 2.3.1.23), encoded by TAZ1.
- monolysocardiolipin (1-18:0, 2-16:1, 4-16:1) [mitochondrial membrane] + phosphatidylcholine (1-18:0, 2-18:1) [mitochondrial membrane] + 0.363687 prot_pool [cytoplasm] => cardiolipin (1-18:0, 2-16:1, 3-18:1, 4-16:1) [mitochondrial membrane] + 1-acylglycerophosphocholine (18:0) [mitochondrial membrane]. MLCL (1-18:0, 2-16:1, 4-16:1):PC (1-18:0, 2-18:1) acyltransferase, mitochondrial membrane (EC 2.3.1.23), encoded by TAZ1.
- H2O [mitochondrial membrane] + cardiolipin (1-18:0, 2-16:1, 3-18:1, 4-16:1) [mitochondrial membrane] + 0.0897947 prot_pool [cytoplasm] => H+ [mitochondrial membrane] + monolysocardiolipin (2-16:1, 3-18:1, 4-16:1) [mitochondrial membrane] + stearate [mitochondrial membrane]. CL (1-18:0, 2-16:1, 3-18:1, 4-16:1) phospholipase (1-position), mitochondrial membrane (EC 3.5.1.-), encoded by CLD1.
- cardiolipin (1-18:0, 2-16:1, 3-18:1, 4-16:1) [mitochondrial membrane] + 1-acylglycerophosphocholine (16:0) [mitochondrial membrane] + 0.363687 prot_pool [cytoplasm] => monolysocardiolipin (1-18:0, 2-16:1, 4-16:1) [mitochondrial membrane] + phosphatidylcholine (1-16:0, 2-18:1) [mitochondrial membrane]. MLCL (1-18:0, 2-16:1, 4-16:1):PC (1-16:0, 2-18:1) acyltransferase, mitochondrial membrane (reversible) (EC 2.3.1.23), encoded by TAZ1.
- monolysocardiolipin (1-18:0, 2-16:1, 4-16:1) [mitochondrial membrane] + phosphatidylcholine (1-16:0, 2-16:1) [mitochondrial membrane] + 0.363687 prot_pool [cytoplasm] => cardiolipin (1-18:0, 2-16:1, 3-16:1, 4-16:1) [mitochondrial membrane] + 1-acylglycerophosphocholine (16:0) [mitochondrial membrane]. MLCL (1-18:0, 2-16:1, 4-16:1):PC (1-16:0, 2-16:1) acyltransferase, mitochondrial membrane (EC 2.3.1.23), encoded by TAZ1.
- H2O [mitochondrial membrane] + cardiolipin (1-18:0, 2-16:1, 3-16:1, 4-16:1) [mitochondrial membrane] + 0.0897947 prot_pool [cytoplasm] => H+ [mitochondrial membrane] + monolysocardiolipin (2-16:1, 3-16:1, 4-16:1) [mitochondrial membrane] + stearate [mitochondrial membrane]. CL (1-18:0, 2-16:1, 3-16:1, 4-16:1) phospholipase (1-position), mitochondrial membrane (EC 3.5.1.-), encoded by CLD1.
- cardiolipin (1-18:0, 2-16:1, 3-16:1, 4-16:1) [mitochondrial membrane] + 1-acylglycerophosphocholine (16:0) [mitochondrial membrane] + 0.363687 prot_pool [cytoplasm] => monolysocardiolipin (1-18:0, 2-16:1, 4-16:1) [mitochondrial membrane] + phosphatidylcholine (1-16:0, 2-16:1) [mitochondrial membrane]. MLCL (1-18:0, 2-16:1, 4-16:1):PC (1-16:0, 2-16:1) acyltransferase, mitochondrial membrane (reversible) (EC 2.3.1.23), encoded by TAZ1.
- monolysocardiolipin (1-18:0, 2-16:1, 4-16:1) [mitochondrial membrane] + phosphatidylcholine (1-16:1, 2-16:1) [mitochondrial membrane] + 0.363687 prot_pool [cytoplasm] => cardiolipin (1-18:0, 2-16:1, 3-16:1, 4-16:1) [mitochondrial membrane] + 1-acylglycerophosphocholine (16:1) [mitochondrial membrane]. MLCL (1-18:0, 2-16:1, 4-16:1):PC (1-16:1, 2-16:1) acyltransferase, mitochondrial membrane (EC 2.3.1.23), encoded by TAZ1.
- cardiolipin (1-18:0, 2-16:1, 3-16:1, 4-16:1) [mitochondrial membrane] + 1-acylglycerophosphocholine (16:1) [mitochondrial membrane] + 0.363687 prot_pool [cytoplasm] => monolysocardiolipin (1-18:0, 2-16:1, 4-16:1) [mitochondrial membrane] + phosphatidylcholine (1-16:1, 2-16:1) [mitochondrial membrane]. MLCL (1-18:0, 2-16:1, 4-16:1):PC (1-16:1, 2-16:1) acyltransferase, mitochondrial membrane (reversible) (EC 2.3.1.23), encoded by TAZ1.
- monolysocardiolipin (1-18:0, 2-16:1, 4-16:1) [mitochondrial membrane] + phosphatidylcholine (1-18:0, 2-16:1) [mitochondrial membrane] + 0.363687 prot_pool [cytoplasm] => cardiolipin (1-18:0, 2-16:1, 3-16:1, 4-16:1) [mitochondrial membrane] + 1-acylglycerophosphocholine (18:0) [mitochondrial membrane]. MLCL (1-18:0, 2-16:1, 4-16:1):PC (1-18:0, 2-16:1) acyltransferase, mitochondrial membrane (EC 2.3.1.23), encoded by TAZ1.
- cardiolipin (1-18:0, 2-16:1, 3-16:1, 4-16:1) [mitochondrial membrane] + 1-acylglycerophosphocholine (18:0) [mitochondrial membrane] + 0.363687 prot_pool [cytoplasm] => monolysocardiolipin (1-18:0, 2-16:1, 4-16:1) [mitochondrial membrane] + phosphatidylcholine (1-18:0, 2-16:1) [mitochondrial membrane]. MLCL (1-18:0, 2-16:1, 4-16:1):PC (1-18:0, 2-16:1) acyltransferase, mitochondrial membrane (reversible) (EC 2.3.1.23), encoded by TAZ1.
- monolysocardiolipin (1-18:0, 2-16:1, 4-16:1) [mitochondrial membrane] + phosphatidylcholine (1-18:1, 2-16:1) [mitochondrial membrane] + 0.363687 prot_pool [cytoplasm] => cardiolipin (1-18:0, 2-16:1, 3-16:1, 4-16:1) [mitochondrial membrane] + 1-acylglycerophosphocholine (18:1) [mitochondrial membrane]. MLCL (1-18:0, 2-16:1, 4-16:1):PC (1-18:1, 2-16:1) acyltransferase, mitochondrial membrane (EC 2.3.1.23), encoded by TAZ1.
- cardiolipin (1-18:0, 2-16:1, 3-16:1, 4-16:1) [mitochondrial membrane] + 1-acylglycerophosphocholine (18:1) [mitochondrial membrane] + 0.363687 prot_pool [cytoplasm] => monolysocardiolipin (1-18:0, 2-16:1, 4-16:1) [mitochondrial membrane] + phosphatidylcholine (1-18:1, 2-16:1) [mitochondrial membrane]. MLCL (1-18:0, 2-16:1, 4-16:1):PC (1-18:1, 2-16:1) acyltransferase, mitochondrial membrane (reversible) (EC 2.3.1.23), encoded by TAZ1.
- monolysocardiolipin (1-18:0, 2-16:1, 4-16:1) [mitochondrial membrane] + phosphatidylcholine (1-16:0, 2-18:1) [mitochondrial membrane] + 0.363687 prot_pool [cytoplasm] => cardiolipin (1-18:0, 2-16:1, 3-18:1, 4-16:1) [mitochondrial membrane] + 1-acylglycerophosphocholine (16:0) [mitochondrial membrane]. MLCL (1-18:0, 2-16:1, 4-16:1):PC (1-16:0, 2-18:1) acyltransferase, mitochondrial membrane (EC 2.3.1.23), encoded by TAZ1.
- cardiolipin (1-18:0, 2-16:1, 3-18:1, 4-16:1) [mitochondrial membrane] + 1-acylglycerophosphocholine (16:1) [mitochondrial membrane] + 0.363687 prot_pool [cytoplasm] => monolysocardiolipin (1-18:0, 2-16:1, 4-16:1) [mitochondrial membrane] + phosphatidylcholine (1-16:1, 2-18:1) [mitochondrial membrane]. MLCL (1-18:0, 2-16:1, 4-16:1):PC (1-16:1, 2-18:1) acyltransferase, mitochondrial membrane (reversible) (EC 2.3.1.23), encoded by TAZ1.
- monolysocardiolipin (1-18:0, 2-16:1, 4-16:1) [mitochondrial membrane] + phosphatidylcholine (1-16:1, 2-18:1) [mitochondrial membrane] + 0.363687 prot_pool [cytoplasm] => cardiolipin (1-18:0, 2-16:1, 3-18:1, 4-16:1) [mitochondrial membrane] + 1-acylglycerophosphocholine (16:1) [mitochondrial membrane]. MLCL (1-18:0, 2-16:1, 4-16:1):PC (1-16:1, 2-18:1) acyltransferase, mitochondrial membrane (EC 2.3.1.23), encoded by TAZ1.
- cardiolipin (1-18:0, 2-16:1, 3-18:1, 4-16:1) [mitochondrial membrane] + 1-acylglycerophosphocholine (18:0) [mitochondrial membrane] + 0.363687 prot_pool [cytoplasm] => monolysocardiolipin (1-18:0, 2-16:1, 4-16:1) [mitochondrial membrane] + phosphatidylcholine (1-18:0, 2-18:1) [mitochondrial membrane]. MLCL (1-18:0, 2-16:1, 4-16:1):PC (1-18:0, 2-18:1) acyltransferase, mitochondrial membrane (reversible) (EC 2.3.1.23), encoded by TAZ1.
- monolysocardiolipin (1-18:0, 2-16:1, 4-16:1) [mitochondrial membrane] + phosphatidylcholine (1-18:1, 2-18:1) [mitochondrial membrane] + 0.363687 prot_pool [cytoplasm] => cardiolipin (1-18:0, 2-16:1, 3-18:1, 4-16:1) [mitochondrial membrane] + 1-acylglycerophosphocholine (18:1) [mitochondrial membrane]. MLCL (1-18:0, 2-16:1, 4-16:1):PC (1-18:1, 2-18:1) acyltransferase, mitochondrial membrane (EC 2.3.1.23), encoded by TAZ1.
- cardiolipin (1-18:0, 2-16:1, 3-18:1, 4-16:1) [mitochondrial membrane] + 1-acylglycerophosphocholine (18:1) [mitochondrial membrane] + 0.363687 prot_pool [cytoplasm] => monolysocardiolipin (1-18:0, 2-16:1, 4-16:1) [mitochondrial membrane] + phosphatidylcholine (1-18:1, 2-18:1) [mitochondrial membrane]. MLCL (1-18:0, 2-16:1, 4-16:1):PC (1-18:1, 2-18:1) acyltransferase, mitochondrial membrane (reversible) (EC 2.3.1.23), encoded by TAZ1.
- monolysocardiolipin (1-16:1, 2-16:1, 4-18:1) [mitochondrial membrane] + phosphatidylcholine (1-18:1, 2-18:1) [mitochondrial membrane] + 0.363687 prot_pool [cytoplasm] => 1-acylglycerophosphocholine (18:1) [mitochondrial membrane] + cardiolipin (1-16:1, 2-16:1, 3-18:1, 4-18:1) [mitochondrial membrane]. MLCL (1-16:1, 2-16:1, 4-18:1):PC (1-18:1, 2-18:1) acyltransferase, mitochondrial membrane (EC 2.3.1.23), encoded by TAZ1.
- 1-acylglycerophosphocholine (18:1) [mitochondrial membrane] + cardiolipin (1-16:1, 2-16:1, 3-18:1, 4-18:1) [mitochondrial membrane] + 0.363687 prot_pool [cytoplasm] => monolysocardiolipin (1-16:1, 2-16:1, 4-18:1) [mitochondrial membrane] + phosphatidylcholine (1-18:1, 2-18:1) [mitochondrial membrane]. MLCL (1-16:1, 2-16:1, 4-18:1):PC (1-18:1, 2-18:1) acyltransferase, mitochondrial membrane (reversible) (EC 2.3.1.23), encoded by TAZ1.
- monolysocardiolipin (1-16:1, 2-16:1, 4-18:1) [mitochondrial membrane] + phosphatidylcholine (1-16:1, 2-18:1) [mitochondrial membrane] + 0.363687 prot_pool [cytoplasm] => 1-acylglycerophosphocholine (16:1) [mitochondrial membrane] + cardiolipin (1-16:1, 2-16:1, 3-18:1, 4-18:1) [mitochondrial membrane]. MLCL (1-16:1, 2-16:1, 4-18:1):PC (1-16:1, 2-18:1) acyltransferase, mitochondrial membrane (EC 2.3.1.23), encoded by TAZ1.
- 1-acylglycerophosphocholine (16:1) [mitochondrial membrane] + cardiolipin (1-16:0, 2-16:1, 3-18:1, 4-18:1) [mitochondrial membrane] + 0.363687 prot_pool [cytoplasm] => monolysocardiolipin (1-16:0, 2-16:1, 4-18:1) [mitochondrial membrane] + phosphatidylcholine (1-16:1, 2-18:1) [mitochondrial membrane]. MLCL (1-16:0, 2-16:1, 4-18:1):PC (1-16:1, 2-18:1) acyltransferase, mitochondrial membrane (reversible) (EC 2.3.1.23), encoded by TAZ1.
- monolysocardiolipin (1-18:0, 2-16:1, 4-18:1) [mitochondrial membrane] + phosphatidylcholine (1-16:1, 2-18:1) [mitochondrial membrane] + 0.363687 prot_pool [cytoplasm] => 1-acylglycerophosphocholine (16:1) [mitochondrial membrane] + cardiolipin (1-18:0, 2-16:1, 3-18:1, 4-18:1) [mitochondrial membrane]. MLCL (1-18:0, 2-16:1, 4-18:1):PC (1-16:1, 2-18:1) acyltransferase, mitochondrial membrane (EC 2.3.1.23), encoded by TAZ1.
- 1-acylglycerophosphocholine (16:1) [mitochondrial membrane] + cardiolipin (1-16:1, 2-16:1, 3-18:1, 4-18:1) [mitochondrial membrane] + 0.363687 prot_pool [cytoplasm] => monolysocardiolipin (1-16:1, 2-16:1, 4-18:1) [mitochondrial membrane] + phosphatidylcholine (1-16:1, 2-18:1) [mitochondrial membrane]. MLCL (1-16:1, 2-16:1, 4-18:1):PC (1-16:1, 2-18:1) acyltransferase, mitochondrial membrane (reversible) (EC 2.3.1.23), encoded by TAZ1.
- monolysocardiolipin (1-18:1, 2-16:1, 4-18:1) [mitochondrial membrane] + phosphatidylcholine (1-16:1, 2-18:1) [mitochondrial membrane] + 0.363687 prot_pool [cytoplasm] => 1-acylglycerophosphocholine (16:1) [mitochondrial membrane] + cardiolipin (1-18:1, 2-16:1, 3-18:1, 4-18:1) [mitochondrial membrane]. MLCL (1-18:1, 2-16:1, 4-18:1):PC (1-16:1, 2-18:1) acyltransferase, mitochondrial membrane (EC 2.3.1.23), encoded by TAZ1.
- cardiolipin (1-18:0, 2-16:1, 3-16:1, 4-18:1) [mitochondrial membrane] + 1-acylglycerophosphocholine (16:1) [mitochondrial membrane] + 0.363687 prot_pool [cytoplasm] => monolysocardiolipin (1-18:0, 2-16:1, 4-18:1) [mitochondrial membrane] + phosphatidylcholine (1-16:1, 2-16:1) [mitochondrial membrane]. MLCL (1-18:0, 2-16:1, 4-18:1):PC (1-16:1, 2-16:1) acyltransferase, mitochondrial membrane (reversible) (EC 2.3.1.23), encoded by TAZ1.
- monolysocardiolipin (1-18:0, 2-16:1, 4-18:1) [mitochondrial membrane] + phosphatidylcholine (1-16:0, 2-16:1) [mitochondrial membrane] + 0.363687 prot_pool [cytoplasm] => cardiolipin (1-18:0, 2-16:1, 3-16:1, 4-18:1) [mitochondrial membrane] + 1-acylglycerophosphocholine (16:0) [mitochondrial membrane]. MLCL (1-18:0, 2-16:1, 4-18:1):PC (1-16:0, 2-16:1) acyltransferase, mitochondrial membrane (EC 2.3.1.23), encoded by TAZ1.
- H2O [mitochondrial membrane] + cardiolipin (1-18:0, 2-16:1, 3-16:1, 4-18:1) [mitochondrial membrane] + 0.0897947 prot_pool [cytoplasm] => H+ [mitochondrial membrane] + monolysocardiolipin (2-16:1, 3-16:1, 4-18:1) [mitochondrial membrane] + stearate [mitochondrial membrane]. CL (1-18:0, 2-16:1, 3-16:1, 4-18:1) phospholipase (1-position), mitochondrial membrane (EC 3.5.1.-), encoded by CLD1.
- cardiolipin (1-18:0, 2-16:1, 3-16:1, 4-18:1) [mitochondrial membrane] + 1-acylglycerophosphocholine (16:0) [mitochondrial membrane] + 0.363687 prot_pool [cytoplasm] => monolysocardiolipin (1-18:0, 2-16:1, 4-18:1) [mitochondrial membrane] + phosphatidylcholine (1-16:0, 2-16:1) [mitochondrial membrane]. MLCL (1-18:0, 2-16:1, 4-18:1):PC (1-16:0, 2-16:1) acyltransferase, mitochondrial membrane (reversible) (EC 2.3.1.23), encoded by TAZ1.
- monolysocardiolipin (1-18:0, 2-16:1, 4-18:1) [mitochondrial membrane] + phosphatidylcholine (1-16:1, 2-16:1) [mitochondrial membrane] + 0.363687 prot_pool [cytoplasm] => cardiolipin (1-18:0, 2-16:1, 3-16:1, 4-18:1) [mitochondrial membrane] + 1-acylglycerophosphocholine (16:1) [mitochondrial membrane]. MLCL (1-18:0, 2-16:1, 4-18:1):PC (1-16:1, 2-16:1) acyltransferase, mitochondrial membrane (EC 2.3.1.23), encoded by TAZ1.
- cardiolipin (1-18:0, 2-16:1, 3-16:1, 4-18:1) [mitochondrial membrane] + 1-acylglycerophosphocholine (18:0) [mitochondrial membrane] + 0.363687 prot_pool [cytoplasm] => monolysocardiolipin (1-18:0, 2-16:1, 4-18:1) [mitochondrial membrane] + phosphatidylcholine (1-18:0, 2-16:1) [mitochondrial membrane]. MLCL (1-18:0, 2-16:1, 4-18:1):PC (1-18:0, 2-16:1) acyltransferase, mitochondrial membrane (reversible) (EC 2.3.1.23), encoded by TAZ1.
- monolysocardiolipin (1-18:0, 2-16:1, 4-18:1) [mitochondrial membrane] + phosphatidylcholine (1-18:0, 2-16:1) [mitochondrial membrane] + 0.363687 prot_pool [cytoplasm] => cardiolipin (1-18:0, 2-16:1, 3-16:1, 4-18:1) [mitochondrial membrane] + 1-acylglycerophosphocholine (18:0) [mitochondrial membrane]. MLCL (1-18:0, 2-16:1, 4-18:1):PC (1-18:0, 2-16:1) acyltransferase, mitochondrial membrane (EC 2.3.1.23), encoded by TAZ1.
- cardiolipin (1-18:0, 2-16:1, 3-16:1, 4-18:1) [mitochondrial membrane] + 1-acylglycerophosphocholine (18:1) [mitochondrial membrane] + 0.363687 prot_pool [cytoplasm] => monolysocardiolipin (1-18:0, 2-16:1, 4-18:1) [mitochondrial membrane] + phosphatidylcholine (1-18:1, 2-16:1) [mitochondrial membrane]. MLCL (1-18:0, 2-16:1, 4-18:1):PC (1-18:1, 2-16:1) acyltransferase, mitochondrial membrane (reversible) (EC 2.3.1.23), encoded by TAZ1.
- monolysocardiolipin (1-18:0, 2-16:1, 4-18:1) [mitochondrial membrane] + phosphatidylcholine (1-18:1, 2-16:1) [mitochondrial membrane] + 0.363687 prot_pool [cytoplasm] => cardiolipin (1-18:0, 2-16:1, 3-16:1, 4-18:1) [mitochondrial membrane] + 1-acylglycerophosphocholine (18:1) [mitochondrial membrane]. MLCL (1-18:0, 2-16:1, 4-18:1):PC (1-18:1, 2-16:1) acyltransferase, mitochondrial membrane (EC 2.3.1.23), encoded by TAZ1.
- cardiolipin (1-18:0, 2-16:1, 3-16:1, 4-18:1) [mitochondrial membrane] => 1.40393 cardiolipin backbone [mitochondrial membrane] + 0.508826 C16:1 chain [cytoplasm] + 0.284483 C18:0 chain [cytoplasm] + 0.282467 C18:1 chain [cytoplasm]. cardiolipin (1-18:0, 2-16:1, 3-16:1, 4-18:1) [mitochondrial membrane] SLIME rxn, no gene assigned.
- 1-acylglycerophosphocholine (18:1) [mitochondrial membrane] + cardiolipin (1-18:0, 2-16:1, 3-18:1, 4-18:1) [mitochondrial membrane] + 0.363687 prot_pool [cytoplasm] => monolysocardiolipin (1-18:0, 2-16:1, 4-18:1) [mitochondrial membrane] + phosphatidylcholine (1-18:1, 2-18:1) [mitochondrial membrane]. MLCL (1-18:0, 2-16:1, 4-18:1):PC (1-18:1, 2-18:1) acyltransferase, mitochondrial membrane (reversible) (EC 2.3.1.23), encoded by TAZ1.
- monolysocardiolipin (1-18:0, 2-16:1, 4-18:1) [mitochondrial membrane] + phosphatidylcholine (1-16:0, 2-18:1) [mitochondrial membrane] + 0.363687 prot_pool [cytoplasm] => 1-acylglycerophosphocholine (16:0) [mitochondrial membrane] + cardiolipin (1-18:0, 2-16:1, 3-18:1, 4-18:1) [mitochondrial membrane]. MLCL (1-18:0, 2-16:1, 4-18:1):PC (1-16:0, 2-18:1) acyltransferase, mitochondrial membrane (EC 2.3.1.23), encoded by TAZ1.
- 1-acylglycerophosphocholine (16:0) [mitochondrial membrane] + cardiolipin (1-16:1, 2-16:1, 3-18:1, 4-18:1) [mitochondrial membrane] + 0.363687 prot_pool [cytoplasm] => monolysocardiolipin (1-16:1, 2-16:1, 4-18:1) [mitochondrial membrane] + phosphatidylcholine (1-16:0, 2-18:1) [mitochondrial membrane]. MLCL (1-16:1, 2-16:1, 4-18:1):PC (1-16:0, 2-18:1) acyltransferase, mitochondrial membrane (reversible) (EC 2.3.1.23), encoded by TAZ1.
- monolysocardiolipin (1-16:0, 2-18:1, 4-16:1) [mitochondrial membrane] + phosphatidylcholine (1-16:0, 2-18:1) [mitochondrial membrane] + 0.363687 prot_pool [cytoplasm] => cardiolipin (1-16:0, 2-18:1, 3-18:1, 4-16:1) [mitochondrial membrane] + 1-acylglycerophosphocholine (16:0) [mitochondrial membrane]. MLCL (1-16:0, 2-18:1, 4-16:1):PC (1-16:0, 2-18:1) acyltransferase, mitochondrial membrane (EC 2.3.1.23), encoded by TAZ1.
- H2O [mitochondrial membrane] + cardiolipin (1-16:0, 2-18:1, 3-18:1, 4-16:1) [mitochondrial membrane] + 0.0897947 prot_pool [cytoplasm] => H+ [mitochondrial membrane] + palmitate [mitochondrial membrane] + monolysocardiolipin (2-18:1, 3-18:1, 4-16:1) [mitochondrial membrane]. CL (1-16:0, 2-18:1, 3-18:1, 4-16:1) phospholipase (1-position), mitochondrial membrane (EC 3.5.1.-), encoded by CLD1.
- cardiolipin (1-16:0, 2-18:1, 3-18:1, 4-16:1) [mitochondrial membrane] + 1-acylglycerophosphocholine (16:0) [mitochondrial membrane] + 0.363687 prot_pool [cytoplasm] => monolysocardiolipin (1-16:0, 2-18:1, 4-16:1) [mitochondrial membrane] + phosphatidylcholine (1-16:0, 2-18:1) [mitochondrial membrane]. MLCL (1-16:0, 2-18:1, 4-16:1):PC (1-16:0, 2-18:1) acyltransferase, mitochondrial membrane (reversible) (EC 2.3.1.23), encoded by TAZ1.
- monolysocardiolipin (1-16:0, 2-18:1, 4-16:1) [mitochondrial membrane] + phosphatidylcholine (1-16:0, 2-16:1) [mitochondrial membrane] + 0.363687 prot_pool [cytoplasm] => cardiolipin (1-16:0, 2-18:1, 3-16:1, 4-16:1) [mitochondrial membrane] + 1-acylglycerophosphocholine (16:0) [mitochondrial membrane]. MLCL (1-16:0, 2-18:1, 4-16:1):PC (1-16:0, 2-16:1) acyltransferase, mitochondrial membrane (EC 2.3.1.23), encoded by TAZ1.
- H2O [mitochondrial membrane] + cardiolipin (1-16:0, 2-18:1, 3-16:1, 4-16:1) [mitochondrial membrane] + 0.0897947 prot_pool [cytoplasm] => H+ [mitochondrial membrane] + palmitate [mitochondrial membrane] + monolysocardiolipin (2-18:1, 3-16:1, 4-16:1) [mitochondrial membrane]. CL (1-16:0, 2-18:1, 3-16:1, 4-16:1) phospholipase (1-position), mitochondrial membrane (EC 3.5.1.-), encoded by CLD1.
- cardiolipin (1-16:0, 2-18:1, 3-16:1, 4-16:1) [mitochondrial membrane] + 1-acylglycerophosphocholine (16:0) [mitochondrial membrane] + 0.363687 prot_pool [cytoplasm] => monolysocardiolipin (1-16:0, 2-18:1, 4-16:1) [mitochondrial membrane] + phosphatidylcholine (1-16:0, 2-16:1) [mitochondrial membrane]. MLCL (1-16:0, 2-18:1, 4-16:1):PC (1-16:0, 2-16:1) acyltransferase, mitochondrial membrane (reversible) (EC 2.3.1.23), encoded by TAZ1.
- monolysocardiolipin (1-16:0, 2-18:1, 4-16:1) [mitochondrial membrane] + phosphatidylcholine (1-16:1, 2-16:1) [mitochondrial membrane] + 0.363687 prot_pool [cytoplasm] => cardiolipin (1-16:0, 2-18:1, 3-16:1, 4-16:1) [mitochondrial membrane] + 1-acylglycerophosphocholine (16:1) [mitochondrial membrane]. MLCL (1-16:0, 2-18:1, 4-16:1):PC (1-16:1, 2-16:1) acyltransferase, mitochondrial membrane (EC 2.3.1.23), encoded by TAZ1.
- cardiolipin (1-16:0, 2-18:1, 3-16:1, 4-16:1) [mitochondrial membrane] + 1-acylglycerophosphocholine (16:1) [mitochondrial membrane] + 0.363687 prot_pool [cytoplasm] => monolysocardiolipin (1-16:0, 2-18:1, 4-16:1) [mitochondrial membrane] + phosphatidylcholine (1-16:1, 2-16:1) [mitochondrial membrane]. MLCL (1-16:0, 2-18:1, 4-16:1):PC (1-16:1, 2-16:1) acyltransferase, mitochondrial membrane (reversible) (EC 2.3.1.23), encoded by TAZ1.
- monolysocardiolipin (1-16:0, 2-18:1, 4-16:1) [mitochondrial membrane] + phosphatidylcholine (1-18:0, 2-16:1) [mitochondrial membrane] + 0.363687 prot_pool [cytoplasm] => cardiolipin (1-16:0, 2-18:1, 3-16:1, 4-16:1) [mitochondrial membrane] + 1-acylglycerophosphocholine (18:0) [mitochondrial membrane]. MLCL (1-16:0, 2-18:1, 4-16:1):PC (1-18:0, 2-16:1) acyltransferase, mitochondrial membrane (EC 2.3.1.23), encoded by TAZ1.
- cardiolipin (1-16:0, 2-18:1, 3-16:1, 4-16:1) [mitochondrial membrane] + 1-acylglycerophosphocholine (18:0) [mitochondrial membrane] + 0.363687 prot_pool [cytoplasm] => monolysocardiolipin (1-16:0, 2-18:1, 4-16:1) [mitochondrial membrane] + phosphatidylcholine (1-18:0, 2-16:1) [mitochondrial membrane]. MLCL (1-16:0, 2-18:1, 4-16:1):PC (1-18:0, 2-16:1) acyltransferase, mitochondrial membrane (reversible) (EC 2.3.1.23), encoded by TAZ1.
- monolysocardiolipin (1-16:0, 2-18:1, 4-16:1) [mitochondrial membrane] + phosphatidylcholine (1-18:1, 2-16:1) [mitochondrial membrane] + 0.363687 prot_pool [cytoplasm] => cardiolipin (1-16:0, 2-18:1, 3-16:1, 4-16:1) [mitochondrial membrane] + 1-acylglycerophosphocholine (18:1) [mitochondrial membrane]. MLCL (1-16:0, 2-18:1, 4-16:1):PC (1-18:1, 2-16:1) acyltransferase, mitochondrial membrane (EC 2.3.1.23), encoded by TAZ1.
- cardiolipin (1-16:0, 2-18:1, 3-16:1, 4-16:1) [mitochondrial membrane] + 1-acylglycerophosphocholine (18:1) [mitochondrial membrane] + 0.363687 prot_pool [cytoplasm] => monolysocardiolipin (1-16:0, 2-18:1, 4-16:1) [mitochondrial membrane] + phosphatidylcholine (1-18:1, 2-16:1) [mitochondrial membrane]. MLCL (1-16:0, 2-18:1, 4-16:1):PC (1-18:1, 2-16:1) acyltransferase, mitochondrial membrane (reversible) (EC 2.3.1.23), encoded by TAZ1.
- monolysocardiolipin (1-16:0, 2-18:1, 4-16:1) [mitochondrial membrane] + phosphatidylcholine (1-16:1, 2-18:1) [mitochondrial membrane] + 0.363687 prot_pool [cytoplasm] => cardiolipin (1-16:0, 2-18:1, 3-18:1, 4-16:1) [mitochondrial membrane] + 1-acylglycerophosphocholine (16:1) [mitochondrial membrane]. MLCL (1-16:0, 2-18:1, 4-16:1):PC (1-16:1, 2-18:1) acyltransferase, mitochondrial membrane (EC 2.3.1.23), encoded by TAZ1.
- cardiolipin (1-16:0, 2-18:1, 3-18:1, 4-16:1) [mitochondrial membrane] + 1-acylglycerophosphocholine (16:1) [mitochondrial membrane] + 0.363687 prot_pool [cytoplasm] => monolysocardiolipin (1-16:0, 2-18:1, 4-16:1) [mitochondrial membrane] + phosphatidylcholine (1-16:1, 2-18:1) [mitochondrial membrane]. MLCL (1-16:0, 2-18:1, 4-16:1):PC (1-16:1, 2-18:1) acyltransferase, mitochondrial membrane (reversible) (EC 2.3.1.23), encoded by TAZ1.
- monolysocardiolipin (1-16:0, 2-18:1, 4-16:1) [mitochondrial membrane] + phosphatidylcholine (1-18:0, 2-18:1) [mitochondrial membrane] + 0.363687 prot_pool [cytoplasm] => cardiolipin (1-16:0, 2-18:1, 3-18:1, 4-16:1) [mitochondrial membrane] + 1-acylglycerophosphocholine (18:0) [mitochondrial membrane]. MLCL (1-16:0, 2-18:1, 4-16:1):PC (1-18:0, 2-18:1) acyltransferase, mitochondrial membrane (EC 2.3.1.23), encoded by TAZ1.
- cardiolipin (1-16:0, 2-18:1, 3-18:1, 4-16:1) [mitochondrial membrane] + 1-acylglycerophosphocholine (18:0) [mitochondrial membrane] + 0.363687 prot_pool [cytoplasm] => monolysocardiolipin (1-16:0, 2-18:1, 4-16:1) [mitochondrial membrane] + phosphatidylcholine (1-18:0, 2-18:1) [mitochondrial membrane]. MLCL (1-16:0, 2-18:1, 4-16:1):PC (1-18:0, 2-18:1) acyltransferase, mitochondrial membrane (reversible) (EC 2.3.1.23), encoded by TAZ1.
- monolysocardiolipin (1-16:0, 2-18:1, 4-16:1) [mitochondrial membrane] + phosphatidylcholine (1-18:1, 2-18:1) [mitochondrial membrane] + 0.363687 prot_pool [cytoplasm] => cardiolipin (1-16:0, 2-18:1, 3-18:1, 4-16:1) [mitochondrial membrane] + 1-acylglycerophosphocholine (18:1) [mitochondrial membrane]. MLCL (1-16:0, 2-18:1, 4-16:1):PC (1-18:1, 2-18:1) acyltransferase, mitochondrial membrane (EC 2.3.1.23), encoded by TAZ1.
- cardiolipin (1-16:0, 2-18:1, 3-18:1, 4-16:1) [mitochondrial membrane] + 1-acylglycerophosphocholine (18:1) [mitochondrial membrane] + 0.363687 prot_pool [cytoplasm] => monolysocardiolipin (1-16:0, 2-18:1, 4-16:1) [mitochondrial membrane] + phosphatidylcholine (1-18:1, 2-18:1) [mitochondrial membrane]. MLCL (1-16:0, 2-18:1, 4-16:1):PC (1-18:1, 2-18:1) acyltransferase, mitochondrial membrane (reversible) (EC 2.3.1.23), encoded by TAZ1.
- monolysocardiolipin (1-18:0, 2-16:1, 4-18:1) [mitochondrial membrane] + phosphatidylcholine (1-18:1, 2-18:1) [mitochondrial membrane] + 0.363687 prot_pool [cytoplasm] => 1-acylglycerophosphocholine (18:1) [mitochondrial membrane] + cardiolipin (1-18:0, 2-16:1, 3-18:1, 4-18:1) [mitochondrial membrane]. MLCL (1-18:0, 2-16:1, 4-18:1):PC (1-18:1, 2-18:1) acyltransferase, mitochondrial membrane (EC 2.3.1.23), encoded by TAZ1.
- 1-acylglycerophosphocholine (18:1) [mitochondrial membrane] + cardiolipin (1-18:1, 2-16:1, 3-18:1, 4-18:1) [mitochondrial membrane] + 0.363687 prot_pool [cytoplasm] => monolysocardiolipin (1-18:1, 2-16:1, 4-18:1) [mitochondrial membrane] + phosphatidylcholine (1-18:1, 2-18:1) [mitochondrial membrane]. MLCL (1-18:1, 2-16:1, 4-18:1):PC (1-18:1, 2-18:1) acyltransferase, mitochondrial membrane (reversible) (EC 2.3.1.23), encoded by TAZ1.